Organism: Escherichia coli (strain UTI89 / UPEC)
Category: Metabolite Pathway / Metabolic
Propagated by homology from SMP0002112

Summary:
L-lyxose is a sugar and a monosaccharide containing five carbon atoms and aldehyde group. Wild-type E.coli can't utilize L-lyxose as its source of carbon and energy. In mutated E.coli, it can metabolize l-lyxose through utilization of enzymes of the rhamnose, arabinose and 2,3-diketo-L-gulonate systems. β-L-lyxopyranose enter cell by L-rhamnose-proton symporter, then convert to l-xylulose by L-rhamnose isomerase. L-xylulose is further metabolized to L-xylulose-5-phosphate with energy ATP. Putative L-ribulose-5-phosphate 3-epimerase can convert L-xylulose -5-phosphate to L-ribulose 5-phosphate, and L-ribulose 5-phosphate 4-epimerase can catalyze L-ribulose 5-phosphate to xylulose 5-phosphate for further pentose phosphate.

Pathway: L-Lyxose Degradation (SMP0529724)